One subsystem of Fischerella-sp-NIES-3754 (paromita98/RECONSTRUCTION-OF-GENOME-SCALE-METABOLIC-MODEL), a genome-scale metabolic model of an organism or community that the file does not name: 10 reactions and 6 genes.

reaction | equation | compartment | EC | gene rule | PMID
glutamate racemase | L-Glutamate <-> D-Glutamate | cytosol | 5.1.1.3 | NZ_AP017305_1_1544135_1544872 | -
UDP-N-acetylmuramoyl-L-alanine:D-glutamate ligase(ADP-forming) | ATP + D-Glutamate + UDP-N-acetylmuramoyl-L-alanine -> Phosphate + H+ + ADP + UDP-N-acetylmuramoyl-L-alanyl-D-glutamate | cytosol | 6.3.2.9 | NZ_AP017305_1_2030318_2028960 | -
UDP-N-acetylmuramoyl-L-alanyl-D-glutamate:L-lysine gamma-ligase (ADP-forming) | ATP + L-Lysine + UDP-N-acetylmuramoyl-L-alanyl-D-glutamate -> Phosphate + H+ + ADP + UDP-N-acetylmuramoyl-L-alanyl-D-glutamyl-L-lysine | cytosol | 6.3.2.7 | - | -
UDP-N-acetylmuramoyl-L-alanyl-D-glutamyl-L-lysine:alanyl-D-alanine ligase (ADP-forming) | ATP + Ala-Ala + UDP-N-acetylmuramoyl-L-alanyl-D-glutamyl-L-lysine -> Phosphate + H+ + ADP + UDP-N-acetylmuramoyl-L-alanyl-D-glutamyl-L-lysyl-D-alanyl-D-alanine | cytosol | 6.3.2.10 | - | -
Phosphoenolpyruvate:UDP-N-acetyl-D-glucosamine 1-carboxyvinyl-transferase | Phosphoenolpyruvate + UDP-N-acetylglucosamine -> Phosphate + UDP-N-acetylglucosamine enolpyruvate | cytosol | 2.5.1.7 | NZ_AP017305_1_3610679_3609417 | -
UDP-N-acetylmuramate:NADP+ oxidoreductase | H+ + NADH + UDP-N-acetylglucosamine enolpyruvate -> NAD + UDP-MurNAc | cytosol | 1.3.1.98, 1.1.1.158 | NZ_AP017305_1_4231176_4230331 | -
UDP-N-acetylmuramate:L-alanine ligase (ADP-forming) | ATP + L-Alanine + UDP-MurNAc -> Phosphate + H+ + ADP + UDP-N-acetylmuramoyl-L-alanine | cytosol | 6.3.2.8 | NZ_AP017305_1_4232863_4231487 | -
UDP-N-acetylmuramate:NADP+ oxidoreductase | H+ + NADPH + UDP-N-acetylglucosamine enolpyruvate -> NADP + UDP-MurNAc | cytosol | 1.3.1.98, 1.1.1.158 | NZ_AP017305_1_4231176_4230331 | -
D-AlanineD-Alanine ligase (ADP-forming) | ATP + 2 D-Alanine -> Phosphate + H+ + ADP + Ala-Ala | cytosol | 6.3.2.4 | NZ_AP017305_1_5399650_5398580 | -
UDP-N-acetylmuramoyl-L-alanyl-D-glutamyl-meso-2,6-diaminoheptanedioate:D-alanyl-D-alanine ligase(ADP-forming) | ATP + Ala-Ala + UDP-N-acetylmuramoyl-L-alanyl-D-gamma-glutamyl-meso-2-6-diaminopimelate -> Phosphate + H+ + ADP + UDP-N-acetylmuramoyl-L-alanyl-D-glutamyl-6-carboxy-L-lysyl-D-alanyl- D-alanine | cytosol | 6.3.2.10 | - | -

Genes: NZ_AP017305_1_1544135_1544872, NZ_AP017305_1_3610679_3609417, NZ_AP017305_1_5399650_5398580, NZ_AP017305_1_2030318_2028960, NZ_AP017305_1_4231176_4230331, NZ_AP017305_1_4232863_4231487

Subsystem: UDP-N-acetylmuramoyl-pentapeptide biosynthesis II (lysine-containing)